One subsystem of Generated by homology with MetaCyc database (JunGeng/Microbiota-D3), a genome-scale metabolic model of Lancefieldella rimae ATCC 49626: 10 reactions and 14 genes.

- 2-phospho-D-glycerate <=> 3-phospho-D-glycerate in the system. 2,3-bisphosphoglycerate-dependent phosphoglycerate mutase (EC 5.4.2.11), encoded by gpmA [WP_003148819.1].
- ATP + 3-phospho-D-glycerate <=> ADP + 3-phospho-D-glyceroyl-phosphate in the system. phosphoglycerate kinase;3-phosphoglycerate kinase (EC 2.7.2.3), encoded by ATORI0001_RS07325 [WP_003150508.1]. Rhea 14804; KEGG R01512.
- D-glyceraldehyde 3-phosphate + NAD+ + phosphate <=> 3-phospho-D-glyceroyl-phosphate + NADH + H+ in the system. glyceraldehyde-3-phosphate dehydrogenase;NAD-dependent glyceraldehyde-3-phosphate dehydrogenase;NAD+-dependent glyceraldehyde-3-phosphate dehydrogenase;glyceraldehyde 3-phosphate dehydrogenase (EC 1.2.1.12), encoded by gap [WP_003150514.1]. Rhea 10303; KEGG R01061.
- ATP + D-Glucose => ADP + D-glucose-6-phosphate + H+ in the system. glucokinase;alpha-D-glucopyranose 6-kinase;ATP:D-glucose 6-phosphotransferase;hexokinase (EC 2.7.1.1, 2.7.1.2), encoded by ATORI0001_RS04870 [WP_003149000.1] or ATORI0001_RS07350 [WP_003150629.1]. Rhea 17825; KEGG R01786, R00299.
- D-glucose-6-phosphate <=> beta-D-fructofuranose 6-phosphate in the system. phosphohexose isomerase;phosphoglucose isomerase;glucose-6-phosphate isomerase;Glucose-6-phosphate isomerase;glucose 6-phosphate isomerase (EC 5.3.1.9), encoded by pgi [WP_003149537.1]. Rhea 11819; KEGG R00771.
- ATP + beta-D-fructofuranose 6-phosphate => ADP + beta-D-fructose 1,6-bisphosphate + H+ in the system. 6-phosphofructokinase;6-phosphofructose kinase (EC 2.7.1.11), encoded by pfkB [WP_003148512.1] or ATORI0001_RS07505 [WP_003150557.1] or ATORI0001_RS07510 [WP_050768538.1]. Rhea 16110; KEGG R00756.
- beta-D-fructose 1,6-bisphosphate <=> glycerone phosphate + D-glyceraldehyde 3-phosphate in the system. fructose-bisphosphate aldolase;fructose-1,6-bisphosphate aldolase;D-fructose-1,6-bisphosphate D-glyceraldehyde-3-phosphate-lyase (glycerone-phosphate-forming);fructose bisphosphate aldolase;D-fructose 1,6-bisphosphate aldolase (EC 4.1.2.13), encoded by fba [WP_003150354.1]. Rhea 14732; KEGG R01068.
- D-glyceraldehyde 3-phosphate <=> glycerone phosphate in the system. triose phosphate isomerase;D-glyceraldehyde-3-phosphate aldose-ketose-isomerase;triosephosphate isomerase;triose-phosphate isomerase (EC 5.3.1.1), encoded by ATORI0001_RS04350 [WP_003149339.1] or ATORI0001_RS07325 [WP_003150508.1] or tpiA [WP_003150532.1]. Rhea 18588; KEGG R01015.
- 2-phospho-D-glycerate <=> phosphoenolpyruvate + H2O in the system. enolase;phosphoglycerate enolase;phosphopyruvate hydratase (EC 4.2.1.11), encoded by eno [WP_003150622.1]. Rhea 10167; KEGG R00658.
- ADP + phosphoenolpyruvate + H+ => ATP + pyruvate in the system. pyruvate kinase (EC 2.7.1.40), encoded by pyk [WP_003149884.1]. Rhea 18157; KEGG R00200.

Genes: gpmA, ATORI0001_RS04870, ATORI0001_RS07350, gap, fba, pfkB, ATORI0001_RS07505, ATORI0001_RS07510, eno, ATORI0001_RS04350, ATORI0001_RS07325, tpiA, pgi, pyk

Subsystem: glycolysis III (from glucose)